# Base excision repair - Azoarcus olearius DQS-4
KEGG pathway aoa03410
Organism: Azoarcus olearius DQS-4 (Prokaryotes > Bacteria > Betaproteobacteria > Azoarcus)
The steps and any description are KEGG's general ones. This genome's genes are matched to them by orthology.
Class: Genetic Information Processing > Replication and repair

Genes:
  dqs_1559: DNA-(apurinic or apyrimidinic site) lyase [K10773; EC 3.2.2.-, 4.2.99.18]
  dqs_4119: uracil-DNA glycosylase [K10800; EC 3.2.2.-]
  dqs_3964: putative A/G-specific adenine glycosylase [K03575; EC 3.2.2.31]
  dqs_0834: formamidopyrimidine-DNA glycosylase [K10563; EC 3.2.2.23, 4.2.99.18]
  dqs_1983: DNA-3-methyladenine glycosylase II [K01247; EC 3.2.2.21]
  dqs_3764: DNA-3-methyladenine glycosidase I [K01246; EC 3.2.2.20]
  dqs_1863: DNA-directed DNA polymerase [K21929; EC 3.2.2.27]
  dqs_3809: exodeoxyribonuclease III [K01142; EC 3.1.11.2]
  dqs_3020: exodeoxyribonuclease III [K01142; EC 3.1.11.2]
  dqs_3743: DNA polymerase I [K02335; EC 2.7.7.7]
  dqs_1628: single-stranded-DNA-specific exonuclease [K07462; EC 3.1.-.-]
  dqs_2156: DNA ligase [K01972; EC 6.5.1.2]
